Inorganic Ion Transport and Metabolism in Vibrio fluvialis ATCC 33809
Subsystem of EMBL GEMs Vibrio fluvialis ATCC 33809, a genome-scale metabolic model of Vibrio fluvialis ATCC 33809. It holds 48 reactions and 59 genes.
The model file names no subsystems; reactions are grouped by the subsystem or pathway that their identifiers have in BiGG, VMH, KEGG or MetaCyc, so a group may be only a fragment of its pathway.

1. Arsenate reductase, EC 1.20.4.1
   Arsenate + 2 Reduced glutathione → Arsenite + Oxidized glutathione + H2O  (cytosol)
   Genes: arsC or (arsC and grxB)

2. Calcium / sodium antiporter (1:1)
   Calcium [cytosol] + Sodium [periplasm] ⇌ Sodium [cytosol] + Calcium [periplasm]
   Genes: AL536_RS36890 or AL536_RS45325

3. Chloride transport out via proton antiport (2:1) (periplasm)
   H+ [cytosol] + 2 Chloride [periplasm] → 2 Chloride [cytosol] + H+ [periplasm]
   Genes: clcA

4. Cobalt (Co+2) ABC transporter (periplasm)
   ATP [cytosol] + Co2+ [cytosol] + H2O [cytosol] → ADP [cytosol] + H+ [cytosol] + Phosphate [cytosol] + Co2+ [periplasm]
   Genes: AL536_RS38825

5. Cobalt (Co+2) transport out via proton antiport (periplasm)
   Co2+ [cytosol] + H+ [periplasm] → H+ [cytosol] + Co2+ [periplasm]
   Genes: fieF or dmeF

6. Cuprous Oxidase (Cu+1), EC 1.16.3
   4 Cu+ + 4 H+ + O2 → 4 Cu2+ + 2 H2O  (periplasm)
   Genes: AL536_RS43415

7. Copper transport in via permease (no H+)
   Cu2+ [periplasm] → Cu2+ [cytosol]

8. Copper (Cu+2) ABC transporter (periplasm), EC 3.6.3.4
   ATP [cytosol] + Cu2+ [cytosol] + H2O [cytosol] → ADP [cytosol] + H+ [cytosol] + Phosphate [cytosol] + Cu2+ [periplasm]
   Genes: AL536_RS38825

9. Cyanide sulfurtransferase (periplasmic), EC 2.8.1.1
   Hydrogen cyanide + Thiosulfate → H+ + Sulfite + Thiocyanate  (periplasm)
   Genes: AL536_RS29665

10. Iron transport from ferric-dicitrate via ABC system (periplasm)
   ATP [cytosol] + H2O [cytosol] + Fe(III)dicitrate [periplasm] → ADP [cytosol] + 2 Citrate [cytosol] + Fe3+ [cytosol] + H+ [cytosol] + Phosphate [cytosol]
   Genes: (fhuB and AL536_RS42725 and AL536_RS42730) or (fecD and AL536_RS29760 and fecE and WP_061055993.1) or (fecD and AL536_RS29760 and WP_061055993.1 and uvrA)

11. Fe-enterobactin transport via ABC system (periplasm), EC 3.6.3.34
   ATP [cytosol] + H2O [cytosol] + Fe-enterobactin [periplasm] → ADP [cytosol] + Fe-enterobactin [cytosol] + H+ [cytosol] + Phosphate [cytosol]
   Genes: fepB and AL536_RS34280 and AL536_RS34285 and WP_061057198.1

12. Fe-enterobactin reduction (Fe(III)-unloading)
   2 Fe-enterobactin + Reduced riboflavin → 2 Enterochelin + 2 Fe2+ + 2 H+ + Riboflavin  (cytosol)

13. Iron (Fe+2) transport out via proton antiport (periplasm)
   Fe2+ [cytosol] + H+ [periplasm] → H+ [cytosol] + Fe2+ [periplasm]
   Genes: fieF

14. Iron (II) transport via ABC system (periplasm)
   ATP [cytosol] + H2O [cytosol] + Fe2+ [periplasm] → ADP [cytosol] + Fe2+ [cytosol] + H+ [cytosol] + Phosphate [cytosol]
   Genes: feoB

15. Ferroxidase, EC 1.16.3.1
   4 Fe2+ + 4 H+ + O2 → 4 Fe3+ + 2 H2O  (periplasm)
   Genes: AL536_RS43415

16. Iron (III) transport via ABC system (periplasm to cytoplasm), EC 3.6.3.30
   ATP [cytosol] + H2O [cytosol] + Fe3+ [periplasm] → ADP [cytosol] + Fe3+ [cytosol] + H+ [cytosol] + Phosphate [cytosol]
   Genes: AL536_RS31105 and AL536_RS31095 and AL536_RS31100

17. Enterochelin transport (secretion periplasm)
   Enterochelin [periplasm] + H+ [periplasm] → H+ [cytosol] + Enterochelin [extracellular space]
   Genes: tolC or pstS

18. Mercury (Hg+2) ABC transporter (periplasm)
   ATP [cytosol] + H2O [cytosol] + Hg2+ [cytosol] → ADP [cytosol] + H+ [cytosol] + Phosphate [cytosol] + Hg2+ [periplasm]
   Genes: AL536_RS38825

19. Mercury (Hg+2) transport out via proton antiport (periplasm)
   Hg2+ [cytosol] + H+ [periplasm] → H+ [cytosol] + Hg2+ [periplasm]
   Genes: fieF

20. Magnesium (Mg+2) ABC transporter (ubtake, periplasm), EC 3.6.3.2
   ATP [cytosol] + H2O [cytosol] + Magnesium [periplasm] → ADP [cytosol] + H+ [cytosol] + Magnesium [cytosol] + Phosphate [cytosol]
   Genes: AL536_RS44670 or WP_061057240.1

21. Molybdate transport via ABC system (periplasm), EC 3.6.3.29
   ATP [cytosol] + H2O [cytosol] + Molybdate [periplasm] → ADP [cytosol] + H+ [cytosol] + Molybdate [cytosol] + Phosphate [cytosol]
   Genes: modA and modC and modB

22. Nitrious oxide transport (diffusion)
   Nitrous oxide [periplasm] ⇌ Nitrous oxide [cytosol]
   Genes: none (spontaneous)

23. Sodium proton antiporter (H:NA is 1.5) (periplasm)
   2 Sodium [cytosol] + 3 H+ [periplasm] → 3 H+ [cytosol] + 2 Sodium [periplasm]
   Genes: nhaB

24. Sodium proton antiporter (H:NA is 2) (periplasm)
   Sodium [cytosol] + 2 H+ [periplasm] → 2 H+ [cytosol] + Sodium [periplasm]
   Genes: nhaA

25. Sodium transport out via proton antiport (cytoplasm to periplasm)
   Sodium [cytosol] + H+ [periplasm] → H+ [cytosol] + Sodium [periplasm]
   Genes: AL536_RS35405 or AL536_RS31500 or emrD or AL536_RS41755 or WP_061057073.1

26. Ammonia reversible transport (periplasm)
   Ammonium [periplasm] ⇌ Ammonium [cytosol]
   Genes: none (spontaneous)

27. NO transport (diffusion)
   Nitric oxide [periplasm] ⇌ Nitric oxide [cytosol]
   Genes: none (spontaneous)

28. O2 transport via diffusion (periplasm)
   O2 [periplasm] ⇌ O2 [cytosol]
   Genes: none (spontaneous)

29. Phosphate transport via ABC system (uptake, periplasm), EC 3.6.3.27
   ATP [cytosol] + H2O [cytosol] + Phosphate [periplasm] → ADP [cytosol] + H+ [cytosol] + 2 Phosphate [cytosol]
   Genes: (pstA and pstB and AL536_RS40125 and WP_080650709.1) or (pstA and pstC and pstS and WP_081094738.1)

30. Salmochelin S4 Fe III transport via ABC system periplasm
   ATP [cytosol] + H2O [cytosol] + Salmochelin-S4-Fe-III [periplasm] → ADP [cytosol] + H+ [cytosol] + Phosphate [cytosol] + Salmochelin-S4-Fe-III [cytosol]
   Genes: (gspG and AL536_RS34285 and WP_061057128.1 and gspE) or (fepB and AL536_RS34280 and AL536_RS34285 and WP_061057198.1)

31. Salmochelin S4 Fe III reduction Fe III unloading
   Reduced FMN + 2 Salmochelin-S4-Fe-III → 2 Fe2+ + FMN + 2 H+ + 2 Salmochelin-S4  (cytosol)

32. Salmochelin S4 transport secretion periplasm
   H+ [periplasm] + Salmochelin-S4 [periplasm] → H+ [cytosol] + Salmochelin-S4 [extracellular space]

33. Sulfate transport via ABC system (periplasm), EC 3.6.3.25
   ATP [cytosol] + H2O [cytosol] + Sulfate [periplasm] → ADP [cytosol] + H+ [cytosol] + Phosphate [cytosol] + Sulfate [cytosol]
   Genes: modA and modC and modB

34. Cadmium (Cd+2) ABC transporter (periplasm), EC 3.6.3.46
   ATP [cytosol] + Cadmium [cytosol] + H2O [cytosol] → ADP [cytosol] + H+ [cytosol] + Phosphate [cytosol] + Cadmium [periplasm]
   Genes: AL536_RS38825

35. Cadmium (+2) transport in via permease (no H+)
   Cadmium [periplasm] → Cadmium [cytosol]

36. Cadmium (Cd+2) transport out via proton antiport (periplasm)
   Cadmium [cytosol] + H+ [periplasm] → H+ [cytosol] + Cadmium [periplasm]
   Genes: fieF or dmeF

37. Potassium transport in via proton symport (periplasm)
   H+ [periplasm] + Potassium [periplasm] → H+ [cytosol] + Potassium [cytosol]
   Genes: trkA or (AL536_RS35100 and trkA) or (trkA and AL536_RS43360) or (AL536_RS35100 and trkA and AL536_RS43360)

38. Potassium transport out via proton antiport (periplasm)
   Potassium [cytosol] + H+ [periplasm] → H+ [cytosol] + Potassium [periplasm]
   Genes: AL536_RS35405 or kefB or emrD or AL536_RS39090 or AL536_RS34220 or WP_061057073.1

39. Manganese (Mn+2) transport out via proton antiport (periplasm)
   Mn2+ [cytosol] + H+ [periplasm] → H+ [cytosol] + Mn2+ [periplasm]
   Genes: fieF or dmeF

40. Manganese transport in via permease (no H+)
   Mn2+ [periplasm] → Mn2+ [cytosol]

41. Nickle (Ni+2) ABC transporter (periplasm), EC 3.6.3.24
   ATP [cytosol] + H2O [cytosol] + Nickel [cytosol] → ADP [cytosol] + H+ [cytosol] + Phosphate [cytosol] + Nickel [periplasm]
   Genes: AL536_RS38825

42. Nickel (+2) transport in via permease (no H+)
   Nickel [periplasm] → Nickel [cytosol]

43. Nickle (Ni+2) transport out via proton antiport (periplasm)
   Nickel [cytosol] + H+ [periplasm] → H+ [cytosol] + Nickel [periplasm]
   Genes: fieF or dmeF

44. Nitrite transport in via proton symport, reversible (periplasm)
   H+ [periplasm] + Nitrite [periplasm] ⇌ H+ [cytosol] + Nitrite [cytosol]
   Genes: WP_061056079.1

45. Nitrate transport in via nitrite antiport (periplasm)
   Nitrite [cytosol] + Nitrate [periplasm] → Nitrate [cytosol] + Nitrite [periplasm]
   Genes: WP_061056079.1

46. Zinc (Zn+2) ABC transporter, efflux (periplasm), EC 3.6.3.5
   ATP [cytosol] + H2O [cytosol] + Zinc [cytosol] → ADP [cytosol] + H+ [cytosol] + Phosphate [cytosol] + Zinc [periplasm]
   Genes: AL536_RS38825

47. Zinc (Zn+2) transport via ABC system (periplasm), EC 3.6.3.5
   ATP [cytosol] + H2O [cytosol] + Zinc [periplasm] → ADP [cytosol] + H+ [cytosol] + Phosphate [cytosol] + Zinc [cytosol]
   Genes: znuA and znuC and znuB

48. Zinc (Zn+2) transport out via proton antiport (periplasm)
   Zinc [cytosol] + H+ [periplasm] → H+ [cytosol] + Zinc [periplasm]
   Genes: fieF or dmeF

Genes: arsC, grxB, AL536_RS36890, AL536_RS45325, AL536_RS38825, fieF, dmeF, clcA, AL536_RS43415, AL536_RS29665, feoB, AL536_RS31105, AL536_RS31095, AL536_RS31100, fhuB, AL536_RS42725, AL536_RS42730, fecD, AL536_RS29760, fecE, WP_061055993.1, uvrA, fepB, AL536_RS34280, AL536_RS34285, WP_061057198.1, tolC, pstS, trkA, AL536_RS35100, AL536_RS43360, AL536_RS35405, kefB, emrD, AL536_RS39090, AL536_RS34220, WP_061057073.1, AL536_RS44670, WP_061057240.1, modA, modC, modB, nhaB, nhaA, AL536_RS31500, AL536_RS41755, WP_061056079.1, pstA, pstB, AL536_RS40125, WP_080650709.1, pstC, WP_081094738.1, gspG, WP_061057128.1, gspE, znuA, znuC, znuB